GCA_003086375-draft (mjrimon/Sulfolobus-panGEM): acrylate degradation II
Organism: an organism or community that the file does not name
5 reactions and 3 genes.

1. Propanoate:CoA ligase (AMP-forming) (rxn00674_c0), EC 6.2.1.17
   ATP + CoA + Propionate → H+ + AMP + PPi + Propionyl-CoA  (cytosol)
   Genes: PVU70604.1

2. ATP:propanoate adenylyltransferase (rxn00986_c0), EC 6.2.1.17
   ATP + Propionate → PPi + Propionyladenylate  (cytosol)
   Genes: PVU70604.1

3. Propionyladenylate:CoA propionyltransferase (rxn00675_c0), EC 6.2.1.17
   CoA + Propionyladenylate → H+ + AMP + Propionyl-CoA  (cytosol)
   Genes: PVU70604.1

4. 3-Hydroxypropionyl-CoA hydro-lyase (rxn02181_c0), EC 4.2.1.17
   3-Hydroxypropanoyl-CoA ⇌ H2O + Acrylyl-CoA  (cytosol)
   Genes: PVU70008.1

5. propanoyl-CoA:NADP+ 2-oxidoreductase (rxn00668_c0), EC 1.3.1.84
   NADPH + Acrylyl-CoA → NADP + Propionyl-CoA  (cytosol)
   Genes: PVU71169.1